One subsystem of AGORA2 Yersinia enterocolitica subsp palearctica Y11, a genome-scale metabolic model of Yersinia enterocolitica subsp palearctica Y11, version 2.01: 10 reactions and 10 genes.

- 2-Dehydro-3-deoxy-D-galactonate 6-phosphate ⇌ Glyceraldehyde 3-phosphate + Pyruvate in the cytosol. 2-dehydro-3-deoxy-6-phosphogalactonate aldolase (EC 4.1.2.21), encoded by folB [Y11_RS11805]. MetaNetX MNXR55208.
- D-Tagatose 1,6-biphosphate ⇌ Dihydroxyacetone phosphate + Glyceraldehyde 3-phosphate in the cytosol. Tagatose-bisphosphate aldolase (EC 4.1.2.40), encoded by kbaY [Y11_RS05570]. MetaNetX MNXR51075.
- 6-Phospho-D-galactose ⇌ D-Tagatose 6-phosphate in the cytosol. galactose-6-phosphate isomerase (EC 5.3.1.26), encoded by araA [WP_005164787.1] or araA [Y11_RS04700]. MetaNetX MNXR55526.
- D-Glucose 1-phosphate + H+ + UTP ⇌ Diphosphate + UDPglucose in the cytosol. UTP-Glucose-1-Phosphate Uridylyltransferase (EC 2.7.7.9), encoded by galU [Y11_RS07790] or galU [Y11_RS07795] or galU [WP_005157804.1] or galU [WP_005157802.1]. MetaNetX MNXR69105.
- UDPglucose ⇌ UDP-D-galactose(2-) in the cytosol. UDPglucose 4-Epimerase (EC 5.1.3.2), encoded by galE [Y11_RS08590] or galE [WP_005158984.1] or galE [Y11_RS09380]. KEGG R00291; MetaNetX MNXR105057.
- D-galactopyranose 1-phosphate + H+ + UTP ⇌ Diphosphate + UDP-D-galactose(2-) in the cytosol. Galactose-1-Phosphate Uridylyltransferase (EC 2.7.7.10, 2.7.7.64), encoded by galT [WP_005158987.1] or galT [Y11_RS08595]. Rhea 14212; KEGG R00502; MetaNetX MNXR100014.
- 3-Ketolactose + H2O ⇌ 3-Keto-beta-D-galactose + beta D-glucose in the cytosol. 3-Ketolactose galactohydrolase, encoded by Y11_RS06895.
- H2O + Lactose → D-Galactose + D-glucose in the cytosol. b-galactosidase (EC 3.2.1.23), encoded by Y11_RS06895 or Y11_RS06895. MetaNetX MNXR93705.
- ATP + D-Galactose → ADP + D-galactopyranose 1-phosphate + H+ in the cytosol. Galactokinase (EC 2.7.1.6), encoded by galK [WP_005158988.1] or galK [Y11_RS08600]. MetaNetX MNXR32659.
- 1,4-Lactone + H2O ⇌ 4-Hydroxyacid + H+ in the cytosol. 1,4-Lactone hydroxyacylhydrolase, encoded by pth [WP_005161343.1] or arfB [WP_005163999.1].

Genes: folB, araA, galK, galT, galU, Y11_RS06895, pth, arfB, kbaY, galE

Subsystem: Galactose metabolism